Terpenoid backbone biosynthesis in Propionibacterium acidipropionici ATCC 4875
Subsystem of AGORA 1.03 Propionibacterium acidipropionici ATCC 4875, a genome-scale metabolic model of Propionibacterium acidipropionici ATCC 4875. It holds 12 reactions and 7 genes.

reaction | equation | compartment | EC | gene rule | PMID
1-deoxy-D-xylulose 5-phosphate synthase | Glyceraldehyde 3-phosphate + H+ + pyruvate -> CO2 + 1-deoxy-D-xylulose 5-phosphate | cytosol | 2.2.1.7 | 1171373.8.peg.1618 | -
1-deoxy-D-xylulose reductoisomerase, reversible | 1-deoxy-D-xylulose 5-phosphate + H+ + NADPH <-> 2-C-methyl-D-erythritol 4-phosphate + NADP+ | cytosol | - | g.25121.CDS.2021 | -
2-C-methyl-D-erythritol 4-phosphate cytidylyltransferase | 2-C-methyl-D-erythritol 4-phosphate + CTP + H+ -> 4-(cytidine 5-diphospho)-2-C-methyl-D-erythritol + Diphosphate | cytosol | 2.7.7.60 | g.25121.CDS.666 | -
4-(cytidine 5-diphospho)-2-C-methyl-D-erythritol kinase | 4-(cytidine 5-diphospho)-2-C-methyl-D-erythritol + ATP -> 2-phospho-4-(cytidine 5-diphospho)-2-C-methyl-D-erythritol + ADP + H+ | cytosol | 2.7.1.148 | g.25121.CDS.691 | -
2-C-methyl-D-erythritol 2,4-cyclodiphosphate synthase | 2-phospho-4-(cytidine 5-diphospho)-2-C-methyl-D-erythritol -> 2-C-methyl-D-erythritol 2,4-cyclodiphosphate + CMP | cytosol | 4.6.1.12 | g.25121.CDS.356 | -
2C-methyl-D-erythritol 2,4 cyclodiphosphate dehydratase | 2-C-methyl-D-erythritol 2,4-cyclodiphosphate + NADH -> 1-hydroxy-2-methyl-2-(E)-butenyl 4-diphosphate + H2O + NAD+ | cytosol | - | g.25121.CDS.2444 | -
1-hydroxy-2-methyl-2-(E)-butenyl 4-diphosphate reductase (ipdp) | 1-hydroxy-2-methyl-2-(E)-butenyl 4-diphosphate + H+ + NADH -> H2O + Isopentenyl diphosphate + NAD+ | cytosol | 1.17.1.2 | unknown gene | -
geranylgeranyltranstransferase | 2-trans,6-trans,10-trans-geranylgeranyl diphosphate(3-) + Isopentenyl diphosphate -> all-trans-Pentaprenyl diphosphate + Diphosphate | cytosol | 2.5.1.81 | g.25121.CDS.2795 | -
trans-pentaprenyltranstransferase | Isopentenyl diphosphate + all-trans-Pentaprenyl diphosphate -> all-trans-Hexaprenyl diphosphate + Diphosphate | cytosol | 2.5.1.- | g.25121.CDS.2795 | -
trans-hexaprenyltranstransferase | all-trans-Hexaprenyl diphosphate + Isopentenyl diphosphate -> all-trans-Heptaprenyl diphosphate + Diphosphate | cytosol | 2.5.1.- | g.25121.CDS.2795 | -
all-trans-Heptaprenyltransferase | all-trans-Heptaprenyl diphosphate + Isopentenyl diphosphate -> all-trans-Octaprenyl diphosphate + Diphosphate | cytosol | - | g.25121.CDS.2795 | -
All-trans-Octaprenyltransferase | Isopentenyl diphosphate + all-trans-Octaprenyl diphosphate -> all-trans-Nonaprenyl diphosphate; solanesyl diphosphate + Diphosphate | cytosol | - | g.25121.CDS.2795 | -

Genes: g.25121.CDS.691, g.25121.CDS.2021, 1171373.8.peg.1618, g.25121.CDS.2795, g.25121.CDS.2444, g.25121.CDS.356, g.25121.CDS.666